Reactions with no subsystem in Bacillus cereus Rock3 29
Subsystem of AGORA2 Bacillus cereus Rock3 29, a genome-scale metabolic model of Bacillus cereus Rock3 29, version 2.01. It holds 30 reactions and 72 genes.

1. ATP synthase (four protons for one ATP) (ATPS4), EC 3.6.3.14
   ADP [cytosol] + 4 H+ [extracellular space] + phosphate [cytosol] -> ATP [cytosol] + H2O [cytosol] + 3 H+ [cytosol]
   Genes: (BCERE0020_RS24795 or BCERE0020_RS15315 or BCERE0020_RS22890) and BCERE0020_RS24765 and BCERE0020_RS24775 and unknown gene and BCERE0020_RS24770 and BCERE0020_RS24755 and unknown genes and BCERE0020_RS24760

2. cytochrome oxidase bd (ubiquinol-8: 2 protons) (CYTBD), EC 1.10.3.14
   2 H+ [cytosol] + 0.5 O2 [cytosol] + Ubiquinol-8 [cytosol] -> H2O [cytosol] + 2 H+ [extracellular space] + Ubiquinone-8 [cytosol]
   Genes: 526984.3.2233_17.peg or 526984.3.2234_19.peg or 526984.3.5268_19.peg or 526984.3.5269_17.peg or 526984.3.5590_17.peg or 526984.3.5591_19.peg

3. menaquinol oxidase (7:2 protons) (CYTB_B3), EC 1.10.3.12
   4 H+ [cytosol] + Menaquinol 7 [cytosol] + 0.5 O2 [cytosol] -> H2O [cytosol] + 4 H+ [extracellular space] + Menaquinone 7 [cytosol]
   Genes: BCERE0020_RS03175 and BCERE0020_RS03165 and BCERE0020_RS03170 and BCERE0020_RS03180

4. Cytochrome-c reductase (menaquinol 7: 3 protons) (CYOR3), EC 1.10.2.2
   2 Ferricytochrome c [cytosol] + H+ [cytosol] + Menaquinol 7 [cytosol] <-> 2 Ferrocytochrome C [cytosol] + 3 H+ [extracellular space] + Menaquinone 7 [cytosol]
   Genes: BCERE0020_RS06975 and BCERE0020_RS06970 and BCERE0020_RS06980

5. cytochrome-c oxidase (2 protons) (CYO1b), EC 1.9.3.1
   2 Ferrocytochrome C + 2 H+ + 0.5 O2 -> 2 Ferricytochrome c + H2O  (cytosol)
   Genes: BCERE0020_RS18090 or BCERE0020_RS18105 or BCERE0020_RS18095 or BCERE0020_RS18100

6. cytochrome-c oxidase (H+/e- = 2) (CYOO3), EC 1.9.3.1
   2 Ferrocytochrome C [cytosol] + 6 H+ [cytosol] + 0.5 O2 [cytosol] -> 2 Ferricytochrome c [cytosol] + H2O [cytosol] + 4 H+ [extracellular space]
   Genes: BCERE0020_RS18095 and BCERE0020_RS18100 and BCERE0020_RS18090 and BCERE0020_RS18105

7. FMNH2-dependent monooxygenase (FDMO), EC 1.14.14.5
   Reduced FMN + Isethionic acid + O2 -> FMN + glycolaldehyde + H2O + H+ + Sulfite  (cytosol)
   Genes: BCERE0020_RS13435 or WP_000404867.1

8. FMNH2-dependent monooxygenase (methanesulfonate) (FDMO2), EC 1.14.14.34, 1.14.14.5, 1.14.14.
   Reduced FMN + methanesulfonate + O2 -> formaldehyde + FMN + H2O + H+ + Sulfite  (cytosol)
   Genes: BCERE0020_RS13435 or WP_000404867.1

9. FMNH2-dependent monooxygenase (ethanesulfonate) (FDMO3)
   ethanesulfonate + Reduced FMN + O2 -> Acetaldehyde + FMN + H2O + H+ + Sulfite  (cytosol)
   Genes: BCERE0020_RS13435 or WP_000404867.1

10. FMNH2-dependent monooxygenase (butanesulfonate) (FDMO4), EC 1.14.14.5
   butanesulfonate + Reduced FMN + O2 -> Butanal + FMN + H2O + H+ + Sulfite  (cytosol)
   Genes: WP_000404867.1 or BCERE0020_RS13435

11. FMN-dependent monooxygenase (hexanesulfonate) (FDMO5)
   Reduced FMN + hexanesulfonate + O2 -> FMN + H2O + H+ + hexanal + Sulfite  (cytosol)
   Genes: WP_000404867.1 or BCERE0020_RS13435

12. FMNH2-dependent monooxygenase (sulfoacetate) (FDMO6)
   Reduced FMN + O2 + sulfoacetate -> FMN + glyoxylate + H2O + H+ + Sulfite  (cytosol)
   Genes: WP_000404867.1 or BCERE0020_RS13435

13. Fe2 NAD oxidoreductase (FE2DH)
   2 Fe2+ + H+ + NAD+ <-> 2 Fe3+ + NADH  (cytosol)
   Genes: BCERE0020_RS09105 or BCERE0020_RS23630

14. bio1
   0.0079397 10-Formyltetrahydrofolate + 0.0079397 2-Demethylmenaquinone 8 + 0.0079397 5-Methyltetrahydrofolate + 0.0079397 acyl carrier protein + 0.0018061 Peptidoglycan polymer (n subunits) + 0.0079397 Adenosylcobalamin + 0.0018061 Anteisoheptadecanoyllipoteichoic acid (n=24), linked, unsubstituted + 0.0018061 Anteisoheptadecanoyllipoteichoic acid (n=24), linked, N-acetyl-D-glucosamine + 0.0018061 Anteisoheptadecanoyllipoteichoic acid (n=24), linked, D-alanine substituted + 0.0018061 Anteisoheptadecanoyllipoteichoic acid (n=24), linked, glucose substituted + 0.26756 L-alanine + 0.0079397 S-Adenosyl-L-methionine + 0.1934 L-arginine + 0.14833 L-asparagine + 0.14833 L-aspartate + 41.2914 ATP + 0.0079397 calcium(2+) + 0.0079397 Chloride + 0.0085871 cardiolipin (tetraoctadecanoyl, n-C18:0) + 0.0085871 cardiolipin (14-methyl-hexadecanoyl, anteiso-C17) + 0.0085871 cardiolipin (15-methyl-hexadecanoyl, iso-C17) + 0.0079397 CoA + 0.0079397 Co2+ + 0.026124 CTP + 0.0079397 Cu2+ + 0.056954 L-cysteine + 0.017444 dATP + 0.009434 dCTP + 0.009434 dGTP + DNA replication + 0.017444 dTTP + 0.0079397 FAD + 0.0079397 Fe2+ + 0.0079397 Fe3+ + 0.261 L-glutamine + 0.261 L-glutamate + 0.40933 Glycine + 0.0018061 glycerol teichoic acid (n=45), linked, unsubstituted + 0.0018061 glycerol teichoic acid (n=45), linked, D-ala substituted + 0.0018061 glycerol teichoic acid (n=45), linked, glucose substituted + 0.0079397 Reduced glutathione + 0.042403 GTP + 41.257 H+ + 0.081948 L-histidine + 0.0018061 Isoheptadecanoyllipoteichoic acid (n=24), linked, unsubstituted + 0.0018061 Isoheptadecanoyllipoteichoic acid (n=24), linked, N-acetyl-D-glucosamine + 0.0018061 Isoheptadecanoyllipoteichoic acid (n=24), linked, D-alanine substituted + 0.0018061 Isoheptadecanoyllipoteichoic acid (n=24), linked, glucose substituted + 0.27043 L-isoleucine + 0.0079397 potassium + 0.34746 L-leucine + 0.3237 L-lysine + 0.1135 L-methionine + 0.0079397 magnesium + 0.0079397 Mn2+ + 0.0079397 Menaquinone 8 + 0.0079397 NAD+ + 0.0079397 NADP+ + 0.0085871 phosphatidylethanolamine (dioctadecanoyl, n-C18:0) + 0.0085871 Phosphatidylethanolamine (14-methyl-hexadecanoyl, anteiso-C17) + 0.0085871 Phosphatidylethanolamine (15-methyl-hexadecanoyl, iso-C17) + 0.0085871 Phosphatidylglycerol (dioctadecanoyl, n-C18:0) + 0.0085871 Phosphatidylglycerol (14-methyl-hexadecanoyl, anteiso-C17) + 0.0085871 Phosphatidylglycerol (15-methyl-hexadecanoyl, iso-C17) + 0.17619 L-phenylalanine + 0.0079397 Protoheme + 0.16103 L-proline + Protein biosynthesis + 0.0079397 Putrescine + 0.0079397 Pyridoxal 5-phosphate + 0.0079397 Ubiquinone-8 + 0.0079397 Riboflavin + RNA transcription + 0.21675 L-serine + 0.0079397 Siroheme + 0.0079397 sulfate + 0.0079397 Spermidine + 0.0018061 Stearoyllipoteichoic acid (n=24), linked, unsubstituted + 0.0018061 Stearoyllipoteichoic acid (n=24), linked, N-acetyl-D-glucosamine + 0.0018061 Stearoyllipoteichoic acid (n=24), linked, D-alanine substituted + 0.0018061 Stearoyllipoteichoic acid (n=24), linked, glucose substituted + 0.0018061 minor teichoic acid (acetylgalactosamine glucose phosphate, n=30) + 0.0079397 5,6,7,8-Tetrahydrofolate + 0.0079397 Thiamine diphosphate + 0.18684 L-threonine + 0.054496 L-tryptophan + 0.11104 L-tyrosine + 0.0018061 Undecaprenyl diphosphate + 0.001806 UDP-D-glucuronate + 0.028225 UTP + 0.30772 L-valine + 0.0079397 Zinc -> 0.0072242 Peptidoglycan polymer (n-1 subunits) + 41.257 ADP + 0.0079397 apoprotein + Produced biomass + 0.0079397 Cobinamide + 0.0079397 5,6-Dimethylbenzimidazole + 45.354 H2O + 41.2491 phosphate + 0.1849 Diphosphate  (cytosol)

15. flavin reductase (NAD) (FLVRx), EC 1.5.1.36, 1.5.1.41
   H+ + NADH + Riboflavin -> NAD+ + Reduced riboflavin  (cytosol)
   Genes: BCERE0020_RS19590

16. frdo (FRDO), EC 1.18.1.2
   Reduced ferredoxin + NADP+ -> Oxidized ferredoxin + H+ + NADPH  (cytosol)
   Genes: WP_001078288.1 or WP_000829781.1

17. hydrogenase (ubiquinone-8: 2 protons) (HYD1), EC 1.12.99.6
   Hydrogen [cytosol] + 2 H+ [cytosol] + Ubiquinone-8 [cytosol] -> 2 H+ [extracellular space] + Ubiquinol-8 [cytosol]
   Genes: (BCERE0020_RS08765 or BCERE0020_RS22755 or BCERE0020_RS24330 or WP_000381963.1 or WP_000448866.1 or WP_001286179.1) and unknown genes

18. NADH dehydrogenase (ubiquinone-8 ) (NADH5), EC 1.6.5.3
   H+ + NADH + Ubiquinone-8 -> NAD+ + Ubiquinol-8  (cytosol)
   Genes: (BCERE0020_RS05610 or WP_001110250.1 or BCERE0020_RS23720 or WP_000856608.1 or BCERE0020_RS23115 or WP_000682063.1 or BCERE0020_RS23055 or WP_000952880.1 or WP_000215895.1) or BCERE0020_RS14460

19. NADH dehydrogenase (ubiquinone-8 & 3.5 protons) (NADH6), EC 1.6.5.3
   4.5 H+ [cytosol] + NADH [cytosol] + Ubiquinone-8 [cytosol] -> 3.5 H+ [extracellular space] + NAD+ [cytosol] + Ubiquinol-8 [cytosol]
   Genes: (BCERE0020_RS09165 or WP_001175562.1) or (BCERE0020_RS24710 and BCERE0020_RS24735 and BCERE0020_RS24715 and BCERE0020_RS24720 and unknown gene and BCERE0020_RS24690 and BCERE0020_RS24685 and BCERE0020_RS24700 and BCERE0020_RS24725 and BCERE0020_RS24705 and unknown gene and BCERE0020_RS24730 and unknown gene and BCERE0020_RS24695)

20. NADH dehydrogenase (demethylmenaquinone-8 & 2.8 protons) (NADH8), EC 1.6.5.3
   2-Demethylmenaquinone 8 [cytosol] + 3.8 H+ [cytosol] + NADH [cytosol] -> 2-Demethylmenaquinol 8 [cytosol] + 2.8 H+ [extracellular space] + NAD+ [cytosol]
   Genes: WP_001175562.1 or BCERE0020_RS09165

21. NADH dehydrogenase (demethylmenaquinone-8 & 0 protons) (NADH9), EC 1.6.5.3
   2-Demethylmenaquinone 8 + H+ + NADH -> 2-Demethylmenaquinol 8 + NAD+  (cytosol)
   Genes: (WP_000682063.1 or BCERE0020_RS23720 or WP_000856608.1 or BCERE0020_RS23115 or WP_000215895.1 or WP_000952880.1 or BCERE0020_RS23055 or BCERE0020_RS05610 or WP_001110250.1) or BCERE0020_RS14460

22. Nitrate reductase (Ubiquinol-8) (NO3R1), EC 1.7.99.4
   2 H+ [cytosol] + Nitrate [cytosol] + Ubiquinol-8 [cytosol] -> H2O [cytosol] + 2 H+ [extracellular space] + Nitrite [cytosol] + Ubiquinone-8 [cytosol]
   Genes: 526984.3.2417_1.peg or 526984.3.2418_2.peg or 526984.3.2419_4.peg or 526984.3.2420_3.peg

23. nitrite Reductase (NADH) (NTRIR2x), EC 1.7.1.15
   5 H+ + 3 NADH + Nitrite -> 2 H2O + 3 NAD+ + Ammonium  (cytosol)
   Genes: 526984.3.2432_52.peg or 526984.3.2433_49.peg

24. Nitrite reductase (NADP) (NTRIR2y), EC 1.7.1.4
   5 H+ + 3 NADPH + Nitrite -> 2 H2O + 3 NADP+ + Ammonium  (cytosol)
   Genes: 526984.3.2432_52.peg or 526984.3.2433_49.peg

25. sn-glycerol 3-phosphate:quinone oxidoreductase (SNG3PQOR)
   Glycerol 3-phosphate + Chinone <-> Dihydroxyacetone phosphate + Hydroquinone  (cytosol)
   Genes: WP_000672820.1

26. Cytochrome oxidase, proton pump (Menaquinol) (CYOmq), EC 1.10.3.12
   4 H+ [cytosol] + Menaquinol 8 [cytosol] + 0.5 O2 [cytosol] -> H2O [cytosol] + 4 H+ [extracellular space] + Menaquinone 8 [cytosol]
   Genes: 526984.3.4301_5.peg or 526984.3.4302_6.peg or 526984.3.4303_7.peg or 526984.3.4304_8.peg

27. NADH dehydrogenase (menaquinone-8 & 0 protons) (NADH10), EC 1.6.5.3
   H+ + Menaquinone 8 + NADH -> Menaquinol 8 + NAD+  (cytosol)
   Genes: (BCERE0020_RS05610 or WP_001110250.1 or WP_000856608.1 or BCERE0020_RS23115 or BCERE0020_RS23720 or WP_000682063.1 or BCERE0020_RS23055 or WP_000952880.1 or WP_000215895.1) or BCERE0020_RS14460

28. cytochrome oxidase bd (menaquinol-8: 2 protons) (CYTBD2), EC 1.10.3.12
   2 H+ [cytosol] + Menaquinol 8 [cytosol] + 0.5 O2 [cytosol] -> H2O [cytosol] + 2 H+ [extracellular space] + Menaquinone 8 [cytosol]
   Genes: 526984.3.2233_17.peg or 526984.3.2234_19.peg or 526984.3.5268_19.peg or 526984.3.5269_17.peg or 526984.3.5590_17.peg or 526984.3.5591_19.peg

29. NADH dehydrogenase (menaquinone-8 & 2 protons) (NADH7), EC 1.6.5.3
   3 H+ [cytosol] + Menaquinone 8 [cytosol] + NADH [cytosol] -> 2 H+ [extracellular space] + Menaquinol 8 [cytosol] + NAD+ [cytosol]
   Genes: WP_001175562.1 or BCERE0020_RS09165

30. Nitrate reductase (Menaquinol-8) (NO3R2), EC 1.7.99.4
   2 H+ [cytosol] + Menaquinol 8 [cytosol] + Nitrate [cytosol] -> H2O [cytosol] + 2 H+ [extracellular space] + Menaquinone 8 [cytosol] + Nitrite [cytosol]
   Genes: 526984.3.2417_1.peg or 526984.3.2418_2.peg or 526984.3.2419_4.peg or 526984.3.2420_3.peg

Genes: BCERE0020_RS24795, BCERE0020_RS15315, BCERE0020_RS22890, BCERE0020_RS24765, BCERE0020_RS24775, BCERE0020_RS24770, BCERE0020_RS24755, BCERE0020_RS24760, BCERE0020_RS18090, BCERE0020_RS18105, BCERE0020_RS18095, BCERE0020_RS18100, BCERE0020_RS06975, BCERE0020_RS06970, BCERE0020_RS06980, 526984.3.4301_5.peg, 526984.3.4302_6.peg, 526984.3.4303_7.peg, 526984.3.4304_8.peg, 526984.3.2233_17.peg, 526984.3.2234_19.peg, 526984.3.5268_19.peg, 526984.3.5269_17.peg, 526984.3.5590_17.peg, 526984.3.5591_19.peg, BCERE0020_RS03175, BCERE0020_RS03165, BCERE0020_RS03170, BCERE0020_RS03180, BCERE0020_RS13435, WP_000404867.1, BCERE0020_RS09105, BCERE0020_RS23630, BCERE0020_RS19590, WP_001078288.1, WP_000829781.1, BCERE0020_RS08765, BCERE0020_RS22755, BCERE0020_RS24330, WP_000381963.1, WP_000448866.1, WP_001286179.1, BCERE0020_RS05610, WP_001110250.1, WP_000856608.1, BCERE0020_RS23115, BCERE0020_RS23720, WP_000682063.1, BCERE0020_RS23055, WP_000952880.1, WP_000215895.1, BCERE0020_RS14460, BCERE0020_RS09165, WP_001175562.1, BCERE0020_RS24710, BCERE0020_RS24735, BCERE0020_RS24715, BCERE0020_RS24720, BCERE0020_RS24690, BCERE0020_RS24685, BCERE0020_RS24700, BCERE0020_RS24725, BCERE0020_RS24705, BCERE0020_RS24730, BCERE0020_RS24695, 526984.3.2417_1.peg, 526984.3.2418_2.peg, 526984.3.2419_4.peg, 526984.3.2420_3.peg, 526984.3.2432_52.peg, 526984.3.2433_49.peg, WP_000672820.1